AGORA2 Campylobacter fetus subsp fetus 006A 0073: Peptide metabolism
Organism: Campylobacter fetus subsp fetus 006A 0073
18 reactions and 4 genes.

1. Hydrolysis of L-alanyl-L-aspartate, EC 3.4.11.23
   L-alanyl-L-aspartate + Water <-> L-alanine + L-aspartate  (cytosol)
   Genes: AVZ35_RS02510 or AVZ35_RS07690 or AVZ35_RS00810 or AVZ35_RS07235

2. Hydrolysis of L-alanyl-L-glutamine, EC 3.4.11.23
   L-alanyl-L-glutamine + Water <-> L-alanine + L-glutamine  (cytosol)
   Genes: AVZ35_RS02510 or AVZ35_RS07690 or AVZ35_RS00810 or AVZ35_RS07235

3. Hydrolysis of L-alanyl-L-glutamate, EC 3.4.11.23
   L-alanyl-L-glutamate + Water <-> L-alanine + L-glutamate  (cytosol)
   Genes: AVZ35_RS02510 or AVZ35_RS07690 or AVZ35_RS00810 or AVZ35_RS07235

4. Hydrolysis of L-alanylglycine, EC 3.4.11.23
   L-alanylglycine + Water <-> L-alanine + Glycine  (cytosol)
   Genes: AVZ35_RS02510 or AVZ35_RS07690 or AVZ35_RS00810 or AVZ35_RS07235

5. Hydrolysis of L-alanyl-L-histidine, EC 3.4.11.23
   L-alanyl-L-histidine + Water <-> L-alanine + L-histidine  (cytosol)
   Genes: AVZ35_RS02510 or AVZ35_RS07690 or AVZ35_RS00810 or AVZ35_RS07235

6. Hydrolysis of L-alanyl-L-leucine, EC 3.4.11.23
   L-alanyl-L-leucine + Water <-> L-alanine + L-leucine  (cytosol)
   Genes: AVZ35_RS02510 or AVZ35_RS07690 or AVZ35_RS00810 or AVZ35_RS07235

7. Hydrolysis of L-alanyl-L-threonine, EC 3.4.11.23
   L-alanyl-L-threonine + Water <-> L-alanine + L-threonine  (cytosol)
   Genes: AVZ35_RS02510 or AVZ35_RS07690 or AVZ35_RS00810 or AVZ35_RS07235

8. Hydrolysis of L-methionyl-L-alanine, EC 3.4.11.23
   Water + L-methionyl-L-alanine <-> L-alanine + L-methionine  (cytosol)
   Genes: AVZ35_RS02510 or AVZ35_RS07690 or AVZ35_RS00810 or AVZ35_RS07235

9. Hydrolysis of Glycyl-L-methionine, EC 3.4.11.23
   Glycyl-L-methionine + Water <-> Glycine + L-methionine  (cytosol)
   Genes: AVZ35_RS02510 or AVZ35_RS07690 or AVZ35_RS00810 or AVZ35_RS07235

10. Hydrolysis of Glycyl-L-asparagine, EC 3.4.11.23
   Glycyl-L-asparagine + Water <-> L-asparagine + Glycine  (cytosol)
   Genes: AVZ35_RS02510 or AVZ35_RS07690 or AVZ35_RS00810 or AVZ35_RS07235

11. Hydrolysis of Glycyl-L-aspartate, EC 3.4.11.23
   Glycyl-L-aspartate + Water <-> L-aspartate + Glycine  (cytosol)
   Genes: AVZ35_RS02510 or AVZ35_RS07690 or AVZ35_RS00810 or AVZ35_RS07235

12. Hydrolysis of Glycyl-L-glutamine, EC 3.4.11.23
   Glycyl-L-glutamine + Water <-> L-glutamine + Glycine  (cytosol)
   Genes: AVZ35_RS02510 or AVZ35_RS07690 or AVZ35_RS00810 or AVZ35_RS07235

13. Hydrolysis of Glycyl-L-glutamate, EC 3.4.11.23
   Glycyl-L-glutamate + Water <-> L-glutamate + Glycine  (cytosol)
   Genes: AVZ35_RS02510 or AVZ35_RS07690 or AVZ35_RS00810 or AVZ35_RS07235

14. Hydrolysis of Glycylleucine, EC 3.4.11.2
   Glycylleucine + Water <-> Glycine + L-leucine  (cytosol)
   Genes: AVZ35_RS02510 or AVZ35_RS07690 or AVZ35_RS00810 or AVZ35_RS07235

15. Hydrolysis of Glycylphenylalanine, EC 3.4.11.2
   Glycylphenylalanine + Water <-> Glycine + L-phenylalanine  (cytosol)
   Genes: AVZ35_RS02510 or AVZ35_RS07690 or AVZ35_RS00810 or AVZ35_RS07235

16. Hydrolysis of Prolylglycine, EC 3.4.13.18
   Glycylproline + Water <-> Glycine + L-proline  (cytosol)
   Genes: AVZ35_RS02510 or AVZ35_RS07690 or AVZ35_RS00810 or AVZ35_RS07235

17. Hydrolysis of Glycyl-L-tyrosine, EC 3.4.11.23
   Glycyl-L-tyrosine + Water <-> Glycine + L-tyrosine  (cytosol)
   Genes: AVZ35_RS02510 or AVZ35_RS07690 or AVZ35_RS00810 or AVZ35_RS07235

18. Gly-Cys aminopeptidase
   Gly-Cys + Water -> L-cysteine + Glycine  (cytosol)
   Genes: AVZ35_RS02510 or AVZ35_RS07690 or AVZ35_RS00810 or AVZ35_RS07235

Genes: AVZ35_RS02510, AVZ35_RS07690, AVZ35_RS00810, AVZ35_RS07235